Glycerophospholipid metabolism - Wolbachia endosymbiont of Aedes aegypti
KEGG pathway weg00564
Organism: Wolbachia endosymbiont of Aedes aegypti (Prokaryotes > Bacteria > Alphaproteobacteria > Wolbachia)
The steps and any description are KEGG's general ones. This genome's genes are matched to them by orthology.
Class: Metabolism > Lipid metabolism

## Phosphatidylethanolamine (PE) biosynthesis, PA => PS => PE (module M00093, complete in this genome)
(1) Phosphatidate => CDP-diacylglycerol. CTP + Phosphatidate <=> Diphosphate + CDP-diacylglycerol (R01799, EC 2.7.7.41). Catalysed by phosphatidate cytidylyltransferase: L0Z57_02605.
(2) CDP-diacylglycerol => Phosphatidylserine. CDP-diacylglycerol + L-Serine <=> CMP + Phosphatidylserine (R01800, EC 2.7.8.8). Catalysed by CDP-diacylglycerol---serine O-phosphatidyltransferase: L0Z57_05215.
(3) Phosphatidylserine => Phosphatidylethanolamine. Phosphatidylserine <=> Phosphatidylethanolamine + CO2 (R02055, EC 4.1.1.65). Catalysed by phosphatidylserine decarboxylase: L0Z57_05220.

## Further reactions
1,2-Diacyl-sn-glycerol => Phosphatidate. ATP + 1,2-Diacyl-sn-glycerol <=> ADP + Phosphatidate (R02240, EC 2.7.1.107). Catalysed by diacylglycerol kinase (ATP): L0Z57_05770.
sn-Glycerol 3-phosphate <=> Glycerone phosphate. sn-Glycerol 3-phosphate + NAD+ <=> Glycerone phosphate + NADH + H+ (R00842, EC 1.1.1.94). Catalysed by glycerol-3-phosphate dehydrogenase (NAD(P)+): L0Z57_03635.
1-Acyl-sn-glycerol 3-phosphate => Phosphatidate. Phosphatidate + CoA <=> 1-Acyl-sn-glycerol 3-phosphate + Acyl-CoA (R02241, EC 2.3.1.51). Catalysed by 1-acyl-sn-glycerol-3-phosphate acyltransferase: L0Z57_05700.
Glycerone phosphate => sn-Glycerol 1-phosphate. sn-Glycerol 1-phosphate + NAD+ <=> Glycerone phosphate + NADH + H+ (R05679, EC 1.1.1.261). Catalysed by glycerol-1-phosphate dehydrogenase [NAD(P)+]: L0Z57_03910.
Glycerone phosphate => sn-Glycerol 1-phosphate. sn-Glycerol 1-phosphate + NADP+ <=> Glycerone phosphate + NADPH + H+ (R05680, EC 1.1.1.261). Catalysed by glycerol-1-phosphate dehydrogenase [NAD(P)+]: L0Z57_03910.
sn-Glycerol 3-phosphate <=> Glycerone phosphate. sn-Glycerol 3-phosphate + NADP+ <=> Glycerone phosphate + NADPH + H+ (R00844, EC 1.1.1.94). Catalysed by glycerol-3-phosphate dehydrogenase (NAD(P)+): L0Z57_03635.
sn-Glycerol 3-phosphate => 1-Acyl-sn-glycerol 3-phosphate. Acyl phosphate + sn-Glycerol 3-phosphate <=> 1-Acyl-sn-glycerol 3-phosphate + Orthophosphate (R12241, EC 2.3.1.275). Catalysed by acyl phosphate:glycerol-3-phosphate acyltransferase: plsY (L0Z57_05200).
CDP-diacylglycerol => Phosphatidylglycerophosphate. CDP-diacylglycerol + sn-Glycerol 3-phosphate <=> CMP + Phosphatidylglycerophosphate (R01801, EC 2.7.8.5). Catalysed by CDP-diacylglycerol---glycerol-3-phosphate 3-phosphatidyltransferase: pgsA (L0Z57_02405).
Phosphatidylglycerophosphate => Phosphatidylglycerol. Phosphatidylglycerophosphate + H2O <=> Phosphatidylglycerol + Orthophosphate (R02029, EC 3.1.3.27). Catalysed by phosphatidylglycerophosphatase A: L0Z57_03630.

## Modules complete in this genome
Phosphatidylethanolamine (PE) biosynthesis, PA => PS => PE (M00093)
